Porphyrin and chlorophyll metabolism in Wolinella succinogenes DSM 1740
Subsystem of 273121.8 (emmamglass/PATHGENN), a genome-scale metabolic model of Wolinella succinogenes DSM 1740. It holds 16 reactions and 22 genes.
The model file names no subsystems; reactions are grouped by the subsystem or pathway that their identifiers have in BiGG, VMH, KEGG or MetaCyc, so a group may be only a fragment of its pathway.
Identifiers like wsu:WS1886 are KEGG genes, often of other species, which seem to stand in for this genome's matching genes.

reaction | equation | compartment | EC | gene rule | PMID
(S)-4-Amino-5-oxopentanoate 4,5-aminomutase | L-Glutamate1-semialdehyde <-> 5-Aminolevulinate | cytosol | 5.4.3.8 | wsu:WS1886 or nfa:NFA_14400 | -
5-Aminolevulinate hydro-lyase(adding 5-aminolevulinate and | 2 5-Aminolevulinate -> 2 H2O + H+ + Porphobilinogen | cytosol | 4.2.1.24 | wsu:WS1821 | -
(4-[2-carboxyethyl]-3-[carboxymethyl]pyrrol-2-yl)methyltransferase (hydrolysing) | 4 Porphobilinogen + H2O -> Hydroxymethylbilane + 4 NH3 | cytosol | 2.5.1.61, 4.3.1.8 | wsu:WS1578 | -
Hydroxymethylbilane hydro-lyase(cyclizing) | Hydroxymethylbilane <-> H2O + UroporphyrinogenIII | cytosol | 4.2.1.75 | wsu:WS1602 | -
Uroporphyrinogen Iii Decarboxylase | UroporphyrinogenIII + 4 H+ -> CoproporphyrinogenIII + 4 CO2 | cytosol | 4.1.1.37 | wsu:WS0370 | -
Coproporphyrinogen-Iii:S-Adenosyl-L-Methionine Oxidoreductase(Decarboxylating) | 2 S-Adenosyl-L-methionine + CoproporphyrinogenIII <-> ProtoporphyrinogenIX + 2 5'-Deoxyadenosine + 2 CO2 + 2 L-Methionine | cytosol | 1.3.98.3, 1.3.99.22 | wsu:WS1751 or ccoh:SAMEA4530647_0698 or hes:HPSA_06020 or pgs:CPT03_20370 | -
Uroporphyrinogen Methyltransferase | 2 S-Adenosyl-L-methionine + UroporphyrinogenIII <-> 2 S-Adenosyl-homocysteine + H+ + Precorrin 2 | cytosol | 2.1.1.107 | wsu:WS1003 | -
S-Adenosyl-L-Methionine:Cobalt-Precorrin-5B (C1)-Methyltransferase | Cobalt-precorrin 5B + S-Adenosyl-L-methionine <-> Cobalt-precorrin 6 + S-Adenosyl-homocysteine + H+ | cytosol | 2.1.1.195 | fpra:CG447_11805 or pth:PTH_0951 or fpr:FP2_02770 or fpa:FPR_29210 | -
S-Adenosyl-L-methionine:uroporphyrin-III C-methyltransferase | Precorrin 2 + NAD <-> NADH + 2 H+ + Sirohydrochlorin | cytosol | 1.3.1.76 | wsu:WS1003 | -
Anaerobic Cobalt Chelatase | Co2+ + Sirohydrochlorin <-> Cobalt-precorrin 2 + 2 H+ | cytosol | 4.99.1.3 | kal:KALB_1452 | -
Sirohydrochlorin Ferrochelatase | Sirohydrochlorin + Fe2+ <-> Siroheme + 2 H+ | cytosol | 4.99.1.4 | wsu:WS1003 | -
alpha-ribazole 5-phosphate phosphatase | alpha-Ribazole 5'-phosphate + H2O -> alpha-Ribazole + Phosphate | cytosol | 3.1.3.73 | kre:GWK63_00375 | -
RXN-10642 | UroporphyrinogenI + 4 H+ -> CoproporphyrinogenI + 4 CO2 | cytosol | 4.1.1.37 | wsu:WS0370 | -
FCLT | Protoporphyrin + Fe2+ <-> Heme + 2 H+ | cytosol | 4.99.1.1 | wsu:WS2157 | -
Atp-Dependent Ferredoxin:Protochlorophyllide-A 7,8-Oxidoreductase | Protochlorophyllide + H2O + ATP + H+ <-> Chlorophyllide + ADP + Phosphate | cytosol | 1.18.-.-, 1.3.7.7 | bro:BRAD285_5759 or ctm:Cabther_B0078 | -
Magnesium-protoporphyrin IX chelatase | Mg + H2O + ATP + Protoporphyrin <-> Mg-protoporphyrin IX + ADP + Phosphate + 3 H+ | cytosol | 6.6.1.1 | mka:MK0192 or abri:DFR85_08545 | -

Genes: wsu:WS1886, nfa:NFA_14400, kre:GWK63_00375, wsu:WS0370, wsu:WS2157, bro:BRAD285_5759, ctm:Cabther_B0078, wsu:WS1578, fpra:CG447_11805, pth:PTH_0951, fpr:FP2_02770, fpa:FPR_29210, wsu:WS1751, ccoh:SAMEA4530647_0698, hes:HPSA_06020, pgs:CPT03_20370, mka:MK0192, abri:DFR85_08545, kal:KALB_1452, wsu:WS1602, wsu:WS1003, wsu:WS1821